A KEGG organism pathway
Organism: Streptococcus pneumoniae SPN994038 (serotype 3) (Prokaryotes > Bacteria > Bacilli > Streptococcus)
Projected from a reference pathway through KEGG orthologs, so not all of it need apply to this organism.

Interactions and regulation (reference wiring, genes placed by orthology)
  Key: -> activation, -| inhibition, => induced expression, =| repressed expression, --- binding, -+- dissociation, ..> indirect effect, -/- lost interaction, ... state change.
  SPN994038_07780 [iscS]/SPN994038_09920 [iscS] -> thiI

Genes
  SPN994038_07780: putative cysteine desulfhydrase [K04487; EC 2.8.1.7]
  SPN994038_09920: putative cysteine desulfurase [K04487; EC 2.8.1.7]
  SPN994038_01570: putative tRNA (5-methylaminomethyl-2-thiouridylate)-methyltransferase [K00566; EC 2.8.1.13]
  thiI (SPN994038_07790): putative thiamine biosynthesis protein [K03151; EC 2.8.1.4]

The pathway described above: Sulfur relay system - Streptococcus pneumoniae SPN994038 (serotype 3)
KEGG pathway spnm04122
Class: Genetic Information Processing > Folding, sorting and degradation
